AGORA2 Streptococcus agalactiae GB00922: NAD metabolism
Organism: Streptococcus agalactiae GB00922
14 reactions and 17 genes.

- ATP + NAD+ -> ADP + H+ + NADP+ in the cytosol. NAD Kinase (EC 2.7.1.23), encoded by SAG0359_RS115290.
- dTTP + NAD+ -> dTDP + H+ + NADP+ in the cytosol. NAD kinase (dTTP) (EC 2.7.1.23), encoded by SAG0359_RS115290.
- ATP + H+ + NMN -> NAD+ + Diphosphate in the cytosol. nicotinamide-nucleotide adenylyltransferase (EC 2.7.7.1, 2.7.7.18), encoded by SAG0359_RS114195.
- ADP + H+ + NMN -> ATP + N-Ribosylnicotinamide in the cytosol. NMN phosphatase (EC 3.1.3.2), encoded by SAG0359_RS115900.
- phosphate + N-Ribosylnicotinamide <-> H+ + Nicotinamide + alpha-D-Ribose 1-phosphate in the cytosol. Purine-Nucleoside Phosphorylase (EC 2.4.2.-, 2.4.2.1), encoded by (SAG0359_RS114865 or SAG0359_RS114855) or SAG0359_RS114855 or (WP_000173383.1 or deoD [WP_000022113.1]).
- H2O + Nicotinamide -> Nicotinate + Ammonium in the cytosol. nicotinamidase (EC 3.5.1.19), encoded by SAG0359_RS114255.
- H+ + Nicotinate + 5-Phospho-alpha-D-ribose 1-diphosphate -> Nicotinate D-ribonucleotide + Diphosphate in the cytosol. NAPRTase (EC 2.4.2.11), encoded by SAG0359_RS119155 or QOR44_RS01680 [WP_000276183.1].
- ATP + H+ + Nicotinate D-ribonucleotide -> Deamino-NAD+ + Diphosphate in the cytosol. Nicotinate-Nucleotide Adenylyltransferase (EC 2.7.7.1, 2.7.7.18), encoded by 1154950.3.1495_4.peg.
- ATP + Deamino-NAD+ + Ammonium -> AMP + H+ + NAD+ + Diphosphate in the cytosol. NAD synthase (nh3) (EC 6.3.1.5, 6.3.5.1), encoded by 1154950.3.468.peg.
- ATP + Deamino-NAD+ + L-glutamine + H2O -> AMP + L-glutamate + H+ + NAD+ + Diphosphate in the cytosol. NAD Synthase (Glutamine-Hydrolysing) (EC 6.3.5.1), encoded by WP_001042252.1.
- 5,6-Dimethylbenzimidazole + Nicotinate D-ribonucleotide -> N1-(5-Phospho-alpha-D-ribosyl)-5,6-dimethylbenzimidazole + H+ + Nicotinate in the cytosol. Nicotinate-nucleotide dimethylbenzimidazole phosphoribosyltransferase (EC 2.4.2.21), no gene assigned.
- H+ + Nicotinate + alpha-D-Ribose 1-phosphate <-> Nicotinate D-ribonucleoside + phosphate in the cytosol. nucleotide phosphatase (EC 2.4.2.1), encoded by (SAG0359_RS114855 or SAG0359_RS114865) or (WP_000173383.1 or deoD [WP_000022113.1]).
- H2O + Nicotinate D-ribonucleotide -> Nicotinate D-ribonucleoside + phosphate in the cytosol. Nicotinate D-Ribonucleotide Phosphohydrolase (EC 3.1.3.-, 3.1.3.5), encoded by SAG0359_RS112685.
- Hydrogen peroxide + H+ + NADH -> 2 H2O + NAD+ in the cytosol. NADH peroxidase, encoded by (SAG0359_RS119250 or QOR44_RS01585 [WP_000137254.1] or SAG0359_RS116170) or (SAG0359_RS116170 or SAG0359_RS119250 or QOR44_RS01585 [WP_000137254.1]).

Genes: SAG0359_RS115290, 1154950.3.468.peg, WP_001042252.1, SAG0359_RS119155, QOR44_RS01680, SAG0359_RS114195, SAG0359_RS115900, SAG0359_RS114255, 1154950.3.1495_4.peg, SAG0359_RS114855, SAG0359_RS114865, WP_000173383.1, deoD, SAG0359_RS119250, QOR44_RS01585, SAG0359_RS116170, SAG0359_RS112685